A KEGG organism pathway
Organism: Listeria monocytogenes L99 (serotype 4a) (Prokaryotes > Bacteria > Bacilli > Listeria)
The steps and any description are KEGG's general ones. This genome's genes are matched to them by orthology.

Reactions:
* 3-Oxohexanoyl-CoA <=> Butanoyl-CoA + Acetyl-CoA. Acetyl-CoA + Butanoyl-CoA <=> CoA + 3-Oxohexanoyl-CoA (R01177, EC 2.3.1.9). Catalysed by acetyl-CoA C-acetyltransferase: unnamed protein product (lmo4a_1472).
* Acetoacetyl-CoA <=> Acetyl-CoA. 2 Acetyl-CoA <=> CoA + Acetoacetyl-CoA (R00238, EC 2.3.1.9). Catalysed by acetyl-CoA C-acetyltransferase: unnamed protein product.
* Primary alcohol <=> Aldehyde. Primary alcohol + NAD+ <=> Aldehyde + NADH + H+ (R00623, EC 1.1.1.1). Catalysed by acetaldehyde dehydrogenase / alcohol dehydrogenase: adhE (lmo4a_1694).

Compounds on the reference map, across all species:
CoA; Acetyl-CoA; Aldehyde; Butanoyl-CoA; Palmitoyl-CoA; Fatty acid; Primary alcohol; Acyl-carrier protein; Hexadecanoic acid; Acetoacetyl-CoA; Reduced rubredoxin; Oxidized rubredoxin; Glutarate; Hexadecanal; Glutaryl-CoA; Long-chain fatty acid; 1-Hexadecanol; Crotonoyl-CoA; (S)-3-Hydroxybutanoyl-CoA; Alkane; Lauroyl-CoA; Octanoyl-CoA; Tetradecanoyl-CoA; L-Palmitoylcarnitine; 2-trans-Dodecenoyl-CoA; omega-Hydroxy fatty acid; (R)-3-Hydroxybutanoyl-CoA; alpha-Hydroxy fatty acid; (S)-3-Hydroxyhexadecanoyl-CoA; 3-Oxopalmitoyl-CoA; (S)-3-Hydroxytetradecanoyl-CoA; 3-Oxotetradecanoyl-CoA; (S)-3-Hydroxydodecanoyl-CoA; 3-Oxododecanoyl-CoA; (S)-Hydroxydecanoyl-CoA; 3-Oxodecanoyl-CoA; (S)-3-Hydroxyoctanoyl-CoA; 3-Oxooctanoyl-CoA; (S)-Hydroxyhexanoyl-CoA; 3-Oxohexanoyl-CoA; Hexanoyl-CoA; trans-Hex-2-enoyl-CoA; trans-Hexadec-2-enoyl-CoA; trans-Tetradec-2-enoyl-CoA; Decanoyl-CoA; trans-Dec-2-enoyl-CoA; trans-Oct-2-enoyl-CoA; trans,cis-Lauro-2,6-dienoyl-CoA; cis,cis-3,6-Dodecadienoyl-CoA; Long-chain acyl-[acyl-carrier protein]

This pathway is Fatty acid degradation - Listeria monocytogenes L99 (serotype 4a).
KEGG pathway lml00071
Class: Metabolism > Lipid metabolism

Related pathways:
* Citrate cycle (TCA cycle); Fatty acid biosynthesis; Glycerolipid metabolism; Glyoxylate and dicarboxylate metabolism; Butanoate metabolism
